# RNA polymerase - Listeria ivanovii subsp. londoniensis WSLC 30151
KEGG pathway lio03020
Organism: Listeria ivanovii subsp. londoniensis WSLC 30151 (Prokaryotes > Bacteria > Bacilli > Listeria)
The steps and any description are KEGG's general ones. This genome's genes are matched to them by orthology.
Class: Genetic Information Processing > Transcription

Genes
  JL53_01765: DNA-directed RNA polymerase subunit beta [K03043; EC 2.7.7.6]
  JL53_01770: DNA-directed RNA polymerase subunit beta' [K03046; EC 2.7.7.6]
  JL53_13965: DNA-directed RNA polymerase subunit alpha [K03040; EC 2.7.7.6]
  JL53_10180: DNA-directed RNA polymerase subunit omega [K03060; EC 2.7.7.6]
  JL53_13715: DNA-directed RNA polymerase subunit delta [K03048]
